One subsystem of AGORA2 Acinetobacter pittii TG6411, a genome-scale metabolic model of Acinetobacter pittii TG6411, version 2.01: 10 reactions and 22 genes.

reaction | equation | compartment | EC | gene rule | PMID
2,2-iminodipropanoate:NAD+ oxidoreductase (L-alanine-forming) | Alanopine + H2O + NAD+ <-> L-alanine + H+ + NADH + Pyruvate | cytosol | - | WP_002118150.1 | -
B-alanine-pyruvate aminotransferase | beta-alanine + Pyruvate <-> L-alanine + 3-oxopropanoate | cytosol | 2.6.1.18 | B801_RS0106665 | -
2,3-diaminopropanoate ammonia-lyase | 2,3-diaminopropionate + H2O <-> 2 Ammonium + Pyruvate | cytosol | - | WP_005064397.1 | -
N-(D-1-carboxyethyl)-beta-alanine:NAD+ oxidoreductase(beta-alanine-forming) | beta-Alanopine + H2O + NAD+ <-> beta-alanine + H+ + NADH + Pyruvate | cytosol | - | B801_RS0103525 | -
3-Hydroxyisobutyryl-Coenzyme A Hydrolase | 3-hydroxypropanoyl-CoA(4-) + H2O -> 3-hydroxypropionate + CoA + H+ | cytosol | 3.1.2.4 | B801_RS0111640 or B801_RS0109610 | -
Aminobutyraldehyde Dehydrogenase | 4-Aminobutanal + H2O + NAD+ -> 4-Aminobutanoate + 2 H+ + NADH | cytosol | 1.2.1.-, 1.2.1.19, 1.2.1.3 | (B801_RS0107725 or B801_RS0105870 or B801_RS0106855 or B801_RS0100260 or B801_RS0108680 or WP_004791594.1 or WP_017399291.1 or WP_017399051.1 or WP_017398807.1 or B801_RS0117775) or B801_RS0117805 or (B801_RS0103375 or WP_016142294.1) | -
4-Aminobutyraldehyde:nad[c]+ oxidoreductase | 4-Aminobutanal + H2O + NADP+ <-> 4-Aminobutanoate + 2 H+ + NADPH | cytosol | 1.2.1.3 | B801_RS0100260 or B801_RS0106855 or WP_017399291.1 or WP_017399051.1 or WP_004791594.1 or WP_017398807.1 or B801_RS0108680 or B801_RS0117775 or B801_RS0105870 or B801_RS0107725 | -
Aspartate 1-Decarboxylase | L-aspartate + H+ -> beta-alanine + CO2 | cytosol | 4.1.1.11, 4.1.1.15 | 1221309.3.2405.peg | -
beta-Alanyl-CoA cmmonia-lyase | beta-Alanyl-CoA <-> H+ + Ammonium + acryloyl-CoA(4-) | cytosol | - | WP_002121138.1 or B801_RS0115400 | -
Beta-Aminopropion Aldehyde:NAD+ Oxidoreductase | beta-Aminopropion aldehyde + H2O + NAD+ -> beta-alanine + 2 H+ + NADH | cytosol | - | B801_RS0105870 or B801_RS0107725 or WP_017399291.1 or WP_017399051.1 or WP_017398807.1 or WP_004791594.1 or B801_RS0108680 or B801_RS0106855 or B801_RS0100260 or B801_RS0117775 | -

Genes: WP_002118150.1, WP_005064397.1, B801_RS0111640, B801_RS0109610, B801_RS0107725, B801_RS0105870, B801_RS0106855, B801_RS0100260, B801_RS0108680, WP_004791594.1, WP_017399291.1, WP_017399051.1, WP_017398807.1, B801_RS0117775, B801_RS0117805, B801_RS0103375, WP_016142294.1, B801_RS0106665, 1221309.3.2405.peg, WP_002121138.1, B801_RS0115400, B801_RS0103525

Subsystem: Beta-alanine metabolism